Cardiolipin Biosynthesis CL(20:4(5Z,8Z,11Z,14Z)/18:1(9Z)/20:2(11Z,14Z)/20:4(5Z,8Z,11Z,14Z)) (SMP0321341)

Organism: Mus musculus
Category: Metabolite Pathway / Metabolic

Summary:
Cardiolipin (CL) is an important component of the inner mitochondrial membrane where it constitutes about 20% of the total lipid composition. It is essential for the optimal function of numerous enzymes that are involved in mitochondrial energy metabolism (Wikipedia). Cardiolipin biosynthesis occurs mainly in the mitochondria, but there also exists an alternative synthesis route for CDP-diacylglycerol that takes place in the endoplasmic reticulum. This second route may supplement this pathway. All membrane-localized enzymes are coloured dark green in the image. First, dihydroxyacetone phosphate (or glycerone phosphate) from glycolysis is used by the cytosolic enzyme glycerol-3-phosphate dehydrogenase [NAD(+)] to synthesize sn-glycerol 3-phosphate. Second, the mitochondrial outer membrane enzyme glycerol-3-phosphate acyltransferase esterifies an acyl-group to the sn-1 position of sn-glycerol 3-phosphate to form 1-acyl-sn-glycerol 3-phosphate (lysophosphatidic acid or LPA). Third, the enzyme 1-acyl-sn-glycerol-3-phosphate acyltransferase converts LPA into phosphatidic acid (PA or 1,2-diacyl-sn-glycerol 3-phosphate) by esterifying an acyl-group to the sn-2 position of the glycerol backbone. PA is then transferred to the inner mitochondrial membrane to continue cardiolipin synthesis. Fourth, magnesium-dependent phosphatidate cytidylyltransferase catalyzes the conversion of PA into CDP-diacylglycerol. Fifth, CDP-diacylglycerol--glycerol-3-phosphate 3-phosphatidyltransferase synthesizes phosphatidylglycerophosphate (PGP). Sixth, phosphatidylglycerophosphatase and protein-tyrosine phosphatase dephosphorylates PGP to form phosphatidylglycerol (PG). Last, cardiolipin synthase catalyzes the synthesis of cardiolipin by transferring a phosphatidyl group from a second CDP-diacylglycerol to PG. It requires a divalent metal cation cofactor.

Proteins:
Glycerol-3-phosphate dehydrogenase [NAD(+)], cytoplasmic (Gpd1, P13707); Glycerol-3-phosphate dehydrogenase [NAD(+)], cytoplasmic (Gpd1, Q5DTS5); 1-Acyl-sn-glycerol-3-phosphate acyltransferase epsilon (Agpat5, Q9D1E8); 1-acyl-sn-glycerol-3-phosphate acyltransferase epsilon (Agpat5, Q8CGN6); Phosphatidate cytidylyltransferase 2 (Cds2, Q99L43); Phosphatidate cytidylyltransferase 2 (Cds2, Q6NSU1); CDP-diacylglycerol--glycerol-3-phosphate 3-phosphatidyltransferase, mitochondrial (Pgs1, Q8BHF7); CDP-diacylglycerol--glycerol-3-phosphate 3-phosphatidyltransferase, mitochondrial (Pgs1, Q8R4R7); Phosphatidylglycerophosphatase and protein-tyrosine phosphatase 1 (Ptpmt1, Q66GT5); Phosphatidylglycerophosphatase and protein-tyrosine phosphatase 1 (Ptpmt1, Q9D622); Glycerol-3-phosphate acyltransferase; Cardiolipin synthase

Genes in the diagram:
Gpam, Crls1

Metabolites:
Arachidonyl-CoA; CDP-DG(20:4(5Z,8Z,11Z,14Z)/18:1(9Z)); Coenzyme A; Cytidine monophosphate; Cytidine triphosphate; Dihydroxyacetone phosphate; Glycerol 3-phosphate; Hydrogen Ion; LysoPA(20:4(5Z,8Z,11Z,14Z)/0:0); NAD; NADH; Oleoyl-CoA; PA(20:4(5Z,8Z,11Z,14Z)/18:1(9Z)); PG(16:0/16:0); PGP(20:4(5Z,8Z,11Z,14Z)/18:1(9Z)); Phosphate; Pyrophosphate; Water

Reactions among these elements:
1. Dihydroxyacetone phosphate + NADH => Glycerol 3-phosphate + NAD; catalysed by Glycerol-3-phosphate dehydrogenase [NAD(+)], cytoplasmic (Gpd1)
2. Arachidonyl-CoA + Glycerol 3-phosphate => Coenzyme A + LysoPA(20:4(5Z,8Z,11Z,14Z)/0:0); catalysed by Glycerol-3-phosphate acyltransferase (Gpam)
3. LysoPA(20:4(5Z,8Z,11Z,14Z)/0:0) + Oleoyl-CoA => PA(20:4(5Z,8Z,11Z,14Z)/18:1(9Z)) + Coenzyme A; catalysed by 1-Acyl-sn-glycerol-3-phosphate acyltransferase epsilon (Agpat5)
4. Cytidine triphosphate + PA(20:4(5Z,8Z,11Z,14Z)/18:1(9Z)) => Pyrophosphate + CDP-DG(20:4(5Z,8Z,11Z,14Z)/18:1(9Z)); catalysed by Phosphatidate cytidylyltransferase 2 (Cds2)
5. CDP-DG(20:4(5Z,8Z,11Z,14Z)/18:1(9Z)) + Glycerol 3-phosphate => PGP(20:4(5Z,8Z,11Z,14Z)/18:1(9Z)) + Cytidine monophosphate; catalysed by CDP-diacylglycerol--glycerol-3-phosphate 3-phosphatidyltransferase, mitochondrial (Pgs1)

References:
PMID 3027100, PMID 3755721, PMID 3015943, PMID 1721057, PMID 16682971, PMID 16141072